Achromobacter xylosoxidans GCA_001299265.1 (cristalzucsd/Achromobacter_xylosoxidans): Methionine Metabolism
Organism: Achromobacter xylosoxidans
18 reactions and 20 genes.
The model file names no subsystems; reactions are grouped by the subsystem or pathway that their identifiers have in BiGG, VMH, KEGG or MetaCyc, so a group may be only a fragment of its pathway.

- L-Homoserine + Succinyl-CoA -> O-Succinyl-L-homoserine + Coenzyme A in the cytoplasm. Homoserine O-succinyltransferase (EC 2.3.1.46), no gene assigned.
- L-Cysteine + O-Succinyl-L-homoserine -> H+ + L-Cystathionine + Succinate in the cytoplasm. O-succinylhomoserine lyase (L-cysteine) (EC 2.5.1.48), encoded by G_CUI43345__46__1.
- L-Cystathionine + H2O -> Ammonium + Pyruvate + L-Homocysteine in the cytoplasm. Cystathionine b-lyase (EC 4.4.1.8), encoded by G_CUJ56886__46__1 or G_CUI29157__46__1 or G_CUI30449__46__1 or G_CUJ51332__46__1.
- 5-Methyltetrahydrofolate + L-Homocysteine -> H+ + L-Methionine + 5,6,7,8-Tetrahydrofolate in the cytoplasm. Methionine synthase (EC 2.1.1.13), encoded by G_CUJ10801__46__1 or G_CUI51993__46__1 or G_CUI97967__46__1 or G_CUI63828__46__1.
- L-Methionine + ATP + H2O -> Phosphate + S-Adenosyl-L-methionine + Diphosphate in the cytoplasm. Methionine adenosyltransferase (EC 2.5.1.6), encoded by G_CUI92768__46__1.
- S-Adenosyl-L-methionine + L-Homocysteine -> H+ + L-Methionine + S-Adenosyl-L-homocysteine in the cytoplasm. Homocysteine S-methyltransferase (EC 2.1.1.10), encoded by G_CUJ28476__46__1.
- S-Adenosyl-L-homocysteine + H2O -> S-Ribosyl-L-homocysteine + Adenine in the cytoplasm. S-adenosylhomocysteine nucleosidase (EC 3.2.2.9), no gene assigned.
- S-Ribosyl-L-homocysteine -> 4,5-dihydroxy-2,3-pentanedione + L-Homocysteine in the cytoplasm. S-ribosylhomocysteine cleavage enzyme (EC 4.4.1.21), no gene assigned.
- 4,5-dihydroxy-2,3-pentanedione + ATP -> H+ + ADP + (4S)-4-hydroxy-5-phosphonooxypentane-2,3-dione in the cytoplasm. Autoinducer-2 kinase, encoded by G_CUJ09606__46__1.
- (4S)-4-hydroxy-5-phosphonooxypentane-2,3-dione -> 3-hydroxy-5-phosphonooxypentane-2,4-dione in the cytoplasm. Phospho-AI-2 isomerase, no gene assigned.
- 3-hydroxy-5-phosphonooxypentane-2,4-dione + Coenzyme A -> Dihydroxyacetone phosphate + Acetyl-CoA in the cytoplasm. 3-hydroxy-2,4-pentadione 5-phosphate thiolase, no gene assigned.
- Acetyl-CoA + L-Methionine <-> H+ + N-Acetylmethionine + Coenzyme A in the cytoplasm. L-amino acid N-acyltransferase, encoded by G_CUI84174__46__1.
- 4,5-dihydroxy-2,3-pentanedione -> (2R,4S)-2-methyl-2,4-dihydroxydihydrofuran-3-one in the cytoplasm. 4,5-dihydroxy-2,3-pentanedione cyclization (spontaneous), spontaneous (no gene).
- (2R,4S)-2-methyl-2,4-dihydroxydihydrofuran-3-one + H2O -> (2R,4S)-2-methyl-2,3,3,4-tetrahydroxytetrahydrofuran in the cytoplasm. (2R,4S)-2-methyl-2,3,3,4-tetrahydroxytetrahydrofuran synthesis (spontaneous), spontaneous (no gene).
- L-Methionine + Hydrogen peroxide -> H2O + L-methionine-R-sulfoxide in the cytoplasm. Methionine oxidation 2 (spontaneous), encoded by G_CUI36272__46__1 or G_CUJ11035__46__1.
- Reduced thioredoxin + L-methionine-R-sulfoxide -> L-Methionine + Oxidized thioredoxin + H2O in the cytoplasm. L-methionine-R-sulfoxide reductase (EC 1.8.4.14), encoded by G_CUJ36832__46__1 or G_CUJ59390__46__1 or G_CUJ31222__46__1 or (G_CUJ36832__46__1 and G_CUJ59390__46__1) or G_CUI36402__46__1.
- L-Methionine + Hydrogen peroxide -> H2O + L-Methionine Sulfoxide in the cytoplasm. Methionine oxidation (spontaneous), encoded by G_CUI36982__46__1.
- Reduced thioredoxin + L-Methionine Sulfoxide -> L-Methionine + Oxidized thioredoxin + H2O in the cytoplasm. L-methionine-S-oxide reductase (EC 1.8.4.14, 1.8.4.13), encoded by G_CUJ36832__46__1 or G_CUJ59390__46__1 or G_CUJ31222__46__1 or (G_CUJ36832__46__1 and G_CUJ59390__46__1) or G_CUI36402__46__1.

Genes: G_CUI92768__46__1, G_CUJ56886__46__1, G_CUI29157__46__1, G_CUI30449__46__1, G_CUJ51332__46__1, G_CUJ10801__46__1, G_CUI51993__46__1, G_CUI97967__46__1, G_CUI63828__46__1, G_CUJ36832__46__1, G_CUJ59390__46__1, G_CUJ31222__46__1, G_CUI36402__46__1, G_CUI36272__46__1, G_CUJ11035__46__1, G_CUJ09606__46__1, G_CUI84174__46__1, G_CUI36982__46__1, G_CUI43345__46__1, G_CUJ28476__46__1